One subsystem of PlantCoreMetabolism v1.3.0 (ljs1002/Cannell-et-al-Marchantia-carbon-conversion-efficiency), a genome-scale metabolic model of an organism or community that the file does not name: 5 reactions.

- L-Isoleucine + 2-KETOGLUTARATE ⇌ L-Glutamate + 2-KETO-3-METHYL-VALERATE in the plastid. BRANCHED-CHAINAMINOTRANSFERILEU-RXN:Branched-chain amino acid aminotransferase (EC 2.6.1.42), no gene assigned.
- 2-KETOGLUTARATE + L-Isoleucine ⇌ L-Glutamate + 2-KETO-3-METHYL-VALERATE in the mitochondrion. BRANCHED-CHAINAMINOTRANSFERILEU-RXN:Branched-chain amino acid aminotransferase (EC 2.6.1.42), no gene assigned.
- CO-A + 2-KETO-3-METHYL-VALERATE + NAD → 2-METHYL-BUTYRYL-COA + CARBON-DIOXIDE + NADH in the mitochondrion. 2KETO-3METHYLVALERATE-RXN:NIL, no gene assigned.
- H2O + CPD-1083 → 2-METHYL-3-HYDROXY-BUTYRYL-COA in the mitochondrion. TIGLYLCOA-HYDROXY-RXN:Enoyl-CoA hydratase (EC 4.2.1.17), no gene assigned.
- CO-A + 2-METHYL-ACETO-ACETYL-COA → PROPIONYL-COA + ACETYL-COA in the mitochondrion. METHYLACETOACETYLCOATHIOL-RXN:Acetyl-CoA C-acyltransferase (EC 2.3.1.9), no gene assigned.

Subsystem: isoleucine degradation I